One subsystem of Lactobacillus plantarum IPLA88 (Tjmoutinho/Lactobacillus), a genome-scale metabolic model of Lactiplantibacillus plantarum IPLA88: 8 reactions and 9 genes.
The model file names no subsystems; reactions are grouped by the subsystem or pathway that their identifiers have in BiGG, VMH, KEGG or MetaCyc, so a group may be only a fragment of its pathway.

- H2O + Nicotinamide => NH3 + Niacin in the cytosol. Nicotinamide amidohydrolase (EC 3.5.1.19, 3.5.1.4), encoded by 1328309_._5_._peg_._1342.
- PPi + Nicotinate ribonucleotide <=> PRPP + Niacin in the cytosol. Nicotinate D-ribonucleotide:diphosphate phosphoribosyltransferase (EC 2.4.2.11), encoded by 1328309_._5_._peg_._1292 or 1328309_._5_._peg_._2735.
- H+ + PRPP + Quinolinate => CO2 + PPi + Nicotinate ribonucleotide in the cytosol. Nicotinate-nucleotide:pyrophosphate phosphoribosyltransferase (carboxylating) (EC 2.4.2.19), encoded by 1328309_._5_._peg_._746.
- ATP + Nicotinate ribonucleotide <=> PPi + Deamido-NAD in the cytosol. ATP:nicotinamide-nucleotide adenylyltransferase (EC 2.7.7.1, 2.7.7.18), encoded by 1328309_._5_._peg_._888 or 1328309_._5_._peg_._888.
- ATP + NH3 + Deamido-NAD => NAD + PPi + AMP + 2 H+ in the cytosol. deamido-NAD+:ammonia ligase (AMP-forming) (EC 6.3.1.5, 6.3.5.1), encoded by 1328309_._5_._peg_._1291.
- ATP + N-Ribosylnicotinamide <=> ADP + H+ + Nicotinamide ribonucleotide in the cytosol. ATP:N-ribosylnicotinamide 5'-phosphotransferase (EC 2.7.1.22), encoded by 1328309_._5_._peg_._1233 or 1328309_._5_._peg_._983.
- ATP + Nicotinamide ribonucleotide <=> NAD + PPi in the cytosol. ATP:nicotinamide-nucleotide adenylyltransferase (EC 2.7.7.1, 2.7.7.18), encoded by 1328309_._5_._peg_._888.
- ATP + NAD <=> NADP + ADP + H+ in the cytosol. ATP:NAD+ 2'-phosphotransferase (EC 2.7.1.23), encoded by 1328309_._5_._peg_._1919.

Subsystem: Nicotinate and nicotinamide metabolism